One subsystem of 1307427.5 (emmamglass/Bacterial_Pathogens_GENRE_Database), a genome-scale metabolic model of Fusobacterium vincentii ChDC F8: 3 reactions and 4 genes.
The model file names no subsystems; reactions are grouped by the subsystem or pathway that their identifiers have in BiGG, VMH, KEGG or MetaCyc, so a group may be only a fragment of its pathway.
The model names genes by KEGG entries, such as fnc:HMPREF0946_00268. These are probably homologs, not this organism's own genes.

reaction | equation | compartment | EC | gene rule | PMID
Acyl-Coa Oxidase | Hexanoyl-CoA + O2 -> H2O2 + (2E)-Hexenoyl-CoA | cytosol | 1.3.3.6 | fnc:HMPREF0946_00268 or fnu:FN1424 or fnu:FN1535 or psyt:DSAG12_01122 | -
Acyl-Coa Oxidase | Myristoyl-CoA + O2 -> (2E)-Tetradecenoyl-CoA + H2O2 | cytosol | 1.3.3.6 | psyt:DSAG12_01122 | -
Acyl-Coa Oxidase | O2 + Palmitoyl-CoA -> (2E)-Hexadecenoyl-CoA + H2O2 | cytosol | 1.3.3.6 | psyt:DSAG12_01122 | -

Genes: fnc:HMPREF0946_00268, fnu:FN1424, fnu:FN1535, psyt:DSAG12_01122

Subsystem: fatty acid beta-oxidation II (peroxisome)